88431.0 (lanl/friendlyNets): Riboflavin metabolism
Organism: Dorea longicatena
9 reactions and 5 genes.
The model file names no subsystems; reactions are grouped by the subsystem or pathway that their identifiers have in BiGG, VMH, KEGG or MetaCyc, so a group may be only a fragment of its pathway.

reaction | equation | compartment | EC | gene rule | PMID
rxn05040_c0: D-ribulose 5-phosphate formate-lyase (L-3,4-dihydroxybutan-2-one 4-phosphate-forming) | D-Ribulose5-phosphate → Formate + 3-4-dihydroxy-2-butanone4-phosphate + H+ | cytosol | 4.1.99.12 | WP_253583862.1 | -
rxn03080_c0: 5-amino-6-(D-ribitylamino)uracil butanedionetransferase | 4--1-D-Ribitylamino-5-aminouracil + 3-4-dihydroxy-2-butanone4-phosphate → 6-7-Dimethyl-8--1-D-ribityllumazine + 2 H2O + Phosphate + H+ | cytosol | 2.5.1.78 | ribH | -
rxn00048_c0: 6,7-Dimethyl-8-(1-D-ribityl)lumazine:6,7-dimethyl-8-(1-D-ribityl)lumazine 2,3-butanediyltransferase | H+ + 2 6-7-Dimethyl-8--1-D-ribityllumazine → Riboflavin + 4--1-D-Ribitylamino-5-aminouracil | cytosol | 2.5.1.9 | WP_253583860.1 | -
rxn00392_c0: ATP:riboflavin 5'-phosphotransferase | Riboflavin + ATP → FMN + ADP + H+ | cytosol | 2.7.1.26 | WP_253583359.1 | -
rxn00122_c0: ATP:FMN adenylyltransferase | ATP + FMN → FAD + PPi | cytosol | 2.7.7.2 | WP_253583359.1 | -
rxn00300_c0: GTP 7,8-8,9-dihydrolase (diphosphate-forming) | GTP + 3 H2O → 2,5-Diamino-6-(5'-phosphoribosylamino)-4-pyrimidineone + PPi + Formate + 3 H+ | cytosol | 3.5.4.25 | WP_253583862.1 | -
rxn02475_c0: 2,5-Diamino-6-hydroxy-4-(5-phosphoribosylamino)-pyrimidine 2-aminohydrolase | H2O + H+ + 2,5-Diamino-6-(5'-phosphoribosylamino)-4-pyrimidineone → 5-Amino-6--5-phosphoribosylaminouracil + NH3 | cytosol | 3.5.4.26 | WP_253583858.1 | -
rxn02474_c0: 5-amino-6-(5-phosphoribitylamino)uracil:NADP+ 1'-oxidoreductase | 5-Amino-6--5-phosphoribitylaminouracil + NADP ⇌ NADPH + H+ + 5-Amino-6--5-phosphoribosylaminouracil | cytosol | 1.1.1.193 | WP_253583858.1 | -
rxn10506_c0: 2,5-diamino-6-ribitylamino-4(3H)-pyrimidinone 5'-phosphate deaminase | 2,5-diamino-6-ribitylamino-4(3H)-pyrimidinone 5'-phosphate + H2O + H+ → NH3 + 5-Amino-6--5-phosphoribitylaminouracil | cytosol | 3.5.4.- | WP_253583858.1 | -